2-methylpropene degradation in an organism or community that the file does not name
Subsystem of 382_genome (pavan-kumar-s/community_modelling), a genome-scale metabolic model of an organism or community that the file does not name. It holds 21 reactions and 7 genes.

1. Acetyl-CoA:acetyl-CoA C-acetyltransferase (rxn00178_c0), EC 2.3.1.16, 2.3.1.9
   2 Acetyl-CoA ⇌ CoA + Acetoacetyl-CoA  (cytosol)
   Genes: NODE_1_2610242_2609082 or NODE_1_1004369_1003062 or NODE_1_875269_876447 or NODE_1_1499623_1498448

2. (S)-3-Hydroxybutanoyl-CoA:NAD+ oxidoreductase (rxn01451_c0), EC 1.1.1.35
   NAD + (S)-3-Hydroxybutyryl-CoA ⇌ H+ + NADH + Acetoacetyl-CoA  (cytosol)
   Genes: NODE_1_2612441_2610255 or NODE_1_1003059_1000918

3. butanoyl-CoA:acetyl-CoA C-butanoyltransferase (rxn00874_c0), EC 2.3.1.16, 2.3.1.9
   Acetyl-CoA + Butyryl-CoA ⇌ CoA + 3-Oxohexanoyl-CoA  (cytosol)
   Genes: NODE_1_2610242_2609082 or NODE_1_1004369_1003062 or NODE_1_875269_876444 or NODE_1_1499623_1498448

4. (S)-Hydroxyhexanoyl-CoA:NAD+ oxidoreductase (rxn03249_c0), EC 1.1.1.35
   NAD + (S)-Hydroxyhexanoyl-CoA ⇌ H+ + NADH + 3-Oxohexanoyl-CoA  (cytosol)
   Genes: NODE_1_2612441_2610255 or NODE_1_1003059_1000918

5. (S)-3-Hydroxyhexadecanoyl-CoA:NAD+ oxidoreductase (rxn03239_c0), EC 1.1.1.35
   NAD + (S)-3-Hydroxyhexadecanoyl-CoA ⇌ H+ + NADH + 3-Oxopalmitoyl-CoA  (cytosol)
   Genes: NODE_1_2612441_2610255 or NODE_1_1003059_1000918

6. (S)-3-Hydroxydodecanoyl-CoA:NAD+ oxidoreductase (rxn03242_c0), EC 1.1.1.35
   NAD + (S)-3-Hydroxydodecanoyl-CoA ⇌ H+ + NADH + 3-Oxododecanoyl-CoA  (cytosol)
   Genes: NODE_1_2612441_2610255 or NODE_1_1003059_1000918

7. (S)-Hydroxydecanoyl-CoA:NAD+ oxidoreductase (rxn03244_c0), EC 1.1.1.35
   NAD + (S)-Hydroxydecanoyl-CoA ⇌ H+ + NADH + 3-Oxodecanoyl-CoA  (cytosol)
   Genes: NODE_1_2612441_2610255 or NODE_1_1003059_1000918

8. (S)-Hydroxyoctanoyl-CoA:NAD+ oxidoreductase (rxn03246_c0), EC 1.1.1.35
   NAD + (S)-Hydroxyoctanoyl-CoA ⇌ H+ + NADH + 3-Oxooctanoyl-CoA  (cytosol)
   Genes: NODE_1_2612441_2610255 or NODE_1_1003059_1000918

9. 3alpha,7alpha,24-trihydroxy-5beta-cholestanoyl-CoA:NAD+ oxidoreductase (rxn03287_c0), EC 1.1.1.35
   NAD + 3alpha,7alpha,24-Trihydroxy-5beta-cholestanoyl-CoA ⇌ H+ + NADH + 3alpha,7alpha-Dihydroxy-5beta-24-oxocholestanoyl-CoA  (cytosol)
   Genes: NODE_1_2612441_2610255 or NODE_1_1003059_1000918

10. 3alpha,7alpha,12alpha,24-tetrahydroxy-5beta-cholestanoyl-CoA:NAD+ oxidoreductase (rxn03289_c0), EC 1.1.1.35
   NAD + 3alpha,7alpha,12alpha,24-Tetrahydroxy-5beta-cholestanoyl-CoA ⇌ H+ + NADH + 3alpha,7alpha,12alpha-Trihydroxy-5beta-24-oxocholestanoyl-CoA  (cytosol)
   Genes: NODE_1_2612441_2610255 or NODE_1_1003059_1000918

11. 3alpha,7alpha,12alpha,24-tetrahydroxy-5beta-cholestanoyl-CoA:NAD+ oxidoreductase (rxn15495_c0), EC 1.1.1.35
   NAD + (24R,25R)-3alpha,7alpha,12alpha,24-Tetrahydroxy-5beta-cholestan-26- oyl-CoA ⇌ H+ + NADH + 3alpha,7alpha,12alpha-Trihydroxy-5beta-24-oxocholestanoyl-CoA  (cytosol)
   Genes: NODE_1_2612441_2610255 or NODE_1_1003059_1000918

12. (3S)-3-Hydroxyacyl-CoA:NAD+ oxidoreductase (rxn03860_c0), EC 1.1.1.35
   NAD + (Hydroxymethylphenyl)succinyl-CoA ⇌ H+ + NADH + Benzoylsuccinyl-CoA  (cytosol)
   Genes: NODE_1_2612441_2610255 or NODE_1_1003059_1000918

13. (S)-3-hydroxyacyl-CoA:NAD+ oxidoreductase (rxn04750_c0), EC 1.1.1.35
   H+ + NADH + 3-Oxoadipyl-CoA → NAD + (3S)-3-Hydroxyadipyl-CoA  (cytosol)
   Genes: NODE_1_2612441_2610255 or NODE_1_1003059_1000918

14. (3S)-3-Hydroxyacyl-CoA:NAD+ oxidoreductase (rxn06037_c0), EC 1.1.1.35
   NAD + (S)-3-Hydroxyacyl-CoA ⇌ H+ + NADH + 3-Oxoacyl-CoA  (cytosol)
   Genes: NODE_1_2612441_2610255 or NODE_1_1003059_1000918

15. (S)-3-Hydroxytetradecanoyl-CoA:NAD+ oxidoreductase (rxn06777_c0), EC 1.1.1.35
   H+ + NADH + 3-Oxotetradecanoyl-CoA → NAD + (S)-3-Hydroxytetradecanoyl-CoA  (cytosol)
   Genes: NODE_1_2612441_2610255 or NODE_1_1003059_1000918

16. rxn07680 (rxn07680_c0), EC 1.1.1.35
   NAD + 3-Hydroxy-OPC8-CoA ⇌ H+ + NADH + 3-Oxo-OPC8-CoA  (cytosol)
   Genes: NODE_1_2612441_2610255 or NODE_1_1003059_1000918

17. rxn07684 (rxn07684_c0), EC 1.1.1.35
   NAD + 3-Hydroxy-OPC6-CoA ⇌ H+ + NADH + 3-Oxo-OPC6-CoA  (cytosol)
   Genes: NODE_1_2612441_2610255 or NODE_1_1003059_1000918

18. rxn07688 (rxn07688_c0), EC 1.1.1.35
   NAD + 3-Hydroxy-OPC4-CoA ⇌ H+ + NADH + 3-Oxo-OPC4-CoA  (cytosol)
   Genes: NODE_1_2612441_2610255 or NODE_1_1003059_1000918

19. 3-hydroxy-5-methylhex-4-enoyl-CoA:NAD+ oxidoreductase (rxn07883_c0), EC 1.1.1.35
   NAD + 3-Hydroxy-5-methylhex-4-enoyl-CoA ⇌ H+ + NADH + 5-Methyl-3-oxo-4-hexenoyl-CoA  (cytosol)
   Genes: NODE_1_2612441_2610255 or NODE_1_1003059_1000918

20. 3-hydroxyacyl-CoA dehydrogenase (3-oxooctadecanoyl-CoA) (rxn08700_c0), EC 1.1.1.35
   NAD + (S)-3-Hydroxyoctadecanoyl-CoA → H+ + NADH + 3-Oxostearoyl-CoA  (cytosol)
   Genes: NODE_1_2612441_2610255 or NODE_1_1003059_1000918

21. 3-Hydroxy-2-methylpropanoate:NAD+ oxidoreductase (rxn15510_c0), EC 1.1.1.35
   NAD + (2R)-3-hydroxy-2-methylpropanoate ⇌ H+ + NADH + (2S)-2-methyl-3-oxopropanoate  (cytosol)
   Genes: NODE_1_2612441_2610255 or NODE_1_1003059_1000918